Murein Biosynthesis in an organism or community that the file does not name
Subsystem of NT5038 (franciscozorrilla/melanie_screen_GEMs), a genome-scale metabolic model of an organism or community that the file does not name. It holds 10 reactions and 3 genes.
The model file names no subsystems; reactions are grouped by the subsystem or pathway that their identifiers have in BiGG, VMH, KEGG or MetaCyc, so a group may be only a fragment of its pathway.

reaction | equation | compartment | EC | gene rule | PMID
Murein D,D-carboxypeptidase (murein5p3p) (periplasm) | H2O + Two linked disacharide pentapeptide and tripeptide murein units (uncrosslinked, middle of chain) → D-Alanine + Two linked disacharide tetrapeptide and tripeptide murein units (uncrosslinked, middle of chain) | periplasm | 3.4.16.4 | NZ_LR793266_1_67 | -
Murein L,D-carboxypeptidase (murein4p3p) (periplasm) | H2O + Two linked disacharide tetrapeptide and tripeptide murein units (uncrosslinked, middle of chain) → D-Alanine + Two linked disacharide tripeptide murein units (uncrosslinked, middle of chain) | periplasm | 3.4.17.13 | - | -
Murein polymerizing transglycosylase | 2 Undecaprenyl-diphospho-N-acetylmuramoyl-(N-acetylglucosamine)-L-ala-D-glu-meso-2,6-diaminopimeloyl-D-ala-D-ala [cytosol] → 2 H+ [cytosol] + 2 Undecaprenyl diphosphate [cytosol] + Two linked disacharide pentapeptide murein units (uncrosslinked, middle of chain) [periplasm] | several | - | NZ_LR793266_1_156 | -
Murein crosslinking transpeptidase 1A:(A2pm->D-ala) (periplasm) | Two linked disacharide pentapeptide murein units (uncrosslinked, middle of chain) → D-Alanine + Two disacharide linked murein units, pentapeptide crosslinked tetrapeptide (A2pm->D-ala) (middle of chain) | periplasm | - | NZ_LR793266_1_521 | -
Murein D,D-carboxypeptidase (murein5px4p) (periplasm) | H2O + Two disacharide linked murein units, pentapeptide crosslinked tetrapeptide (A2pm->D-ala) (middle of chain) → D-Alanine + Two disacharide linked murein units, tetrapeptide corsslinked tetrapeptide (A2pm->D-ala) (middle of chain) | periplasm | 3.4.16.4 | NZ_LR793266_1_67 | -
Murein crosslinking transpeptidase 1B:(A2pm->A2pm) (periplasm) | Two linked disacharide pentapeptide murein units (uncrosslinked, middle of chain) → D-Alanyl-D-alanine + Two disacharide linked murein units, pentapeptide corsslinked tripeptide (A2pm->A2pm) (middle of chain) | periplasm | - | NZ_LR793266_1_521 | -
Murein L,D-carboxypeptidase (murein5px3p) (periplasm) | H2O + Two disacharide linked murein units, pentapeptide corsslinked tripeptide (A2pm->A2pm) (middle of chain) → D-Alanyl-D-alanine + Two disacharide linked murein units, tripeptide crosslinked tripeptide (A2pm->A2pm) (middle of chain) | periplasm | 3.4.17.13 | - | -
Murein D,D-carboxypeptidase (murein5p5p) (periplasm) | H2O + Two linked disacharide pentapeptide murein units (uncrosslinked, middle of chain) → D-Alanine + Two linked disacharide pentapeptide and tetrapeptide murein units (uncrosslinked, middle of chain) | periplasm | 3.4.16.4 | NZ_LR793266_1_67 | -
Murein D,D-carboxypeptidase (murein5p4p) (periplasm) | H2O + Two linked disacharide pentapeptide and tetrapeptide murein units (uncrosslinked, middle of chain) → D-Alanine + Two linked disacharide tetrapeptide murein units (uncrosslinked, middle of chain) | periplasm | 3.4.16.4 | NZ_LR793266_1_67 | -
Murein L,D-carboxypeptidase (murein4p4p) (periplasm) | H2O + Two linked disacharide tetrapeptide murein units (uncrosslinked, middle of chain) → D-Alanine + Two linked disacharide tetrapeptide and tripeptide murein units (uncrosslinked, middle of chain) | periplasm | 3.4.17.13 | - | -

Genes: NZ_LR793266_1_521, NZ_LR793266_1_67, NZ_LR793266_1_156